AGORA2 Escherichia coli 2362 75: Folate metabolism
Organism: Escherichia coli 2362 75
29 reactions and 32 genes.

reaction | equation | compartment | EC | gene rule | PMID
ADCS: 4-amino-4-deoxychorismate synthase | chorismate + L-glutamine → 4-amino-4-deoxychorismate + L-glutamate | cytosol | 2.6.1.85 | 670897.3.2694_22.peg or 670897.3.3994_21.peg | -
ADCL: 4-aminobenzoate synthase | 4-amino-4-deoxychorismate → 4-Aminobenzoate + H+ + Pyruvate | cytosol | 4.1.3.38 | 670897.3.4479.peg | -
DHPS: dihydropteroate synthase | 2-Amino-4-hydroxy-6-hydroxymethyl-7,8-dihydropteridine + 4-Aminobenzoate → Dihydropteroate + H2O | cytosol | 2.5.1.15 | (EC236275_RS04610 or WP_000764731.1) or WP_000445245.1 | -
DHFS: dihydrofolate synthase | ATP + Dihydropteroate + L-glutamate → ADP + 7,8-Dihydrofolate + H+ + phosphate | cytosol | 6.3.2.12 | 670897.3.3293_11_19.peg | -
DHFOR2: dihydrofolate reductase | 7,8-Dihydrofolate + NADP+ ⇌ Folate + NADPH | cytosol | 1.5.1.3 | EC236275_RS12950 or (EC236275_RS15035 or WP_000624375.1) | -
DHFR: Dihydrofolate Reductase | 7,8-Dihydrofolate + H+ + NADPH ⇌ NADP+ + 5,6,7,8-Tetrahydrofolate | cytosol | 1.5.1.3 | 670897.3.1862_12.peg | -
5MTHFGLUNFT: 5-Formyltetrahydrofolate:L-glutamate N-formiminotransferase | 5-formyltetrahydrofolate(2-) + L-glutamate ⇌ H+ + N-Formyl-L-glutamate + 5,6,7,8-Tetrahydrofolate | cytosol | - | WP_000004454.1 or EC236275_RS05060 | -
FPGS_tm: TetrahydrofolateL-glutamate gamma-ligase (ADP-forming) | ATP + L-glutamate + 5,6,7,8-Tetrahydrofolate → ADP + H+ + phosphate + Tetrahydrofolyl-[Glu](2) | cytosol | 6.3.2.17 | 670897.3.3293_11_19.peg | -
GLUFORT: Glutamate formiminotransferase (EC 2.1.2.5) @ Glutamate formyltransferase | 5-Formiminotetrahydrofolate + L-glutamate ⇌ N-Formimidoyl-L-glutamate + H+ + 5,6,7,8-Tetrahydrofolate | cytosol | 2.1.2.5 | EC236275_RS05060 or WP_000004454.1 | -
GLYCL: Glycine Cleavage System | Glycine + NAD+ + 5,6,7,8-Tetrahydrofolate → CO2 + 5,10-Methylenetetrahydrofolate + NADH + Ammonium | cytosol | 2.1.2.10 | WP_001028626.1 or EC236275_RS07725 | -
METFR: methylenetetrahydrofolate reductase NADPH2 | 5-Methyltetrahydrofolate + NADP+ ⇌ 2 H+ + 5,10-Methylenetetrahydrofolate + NADPH | cytosol | 1.5.1.20 | WP_000007514.1 or EC236275_RS18365 | -
MTHFD: Methylenetetrahydrofolate Dehydrogenase (NADP) | 5,10-Methylenetetrahydrofolate + NADP+ ⇌ 5,10-Methenyltetrahydrofolate + NADPH | cytosol | 1.5.1.5 | EC236275_RS22715 and EC236275_RS22715 | -
FOMETR: aminomethyltransferase | 5-formyltetrahydrofolate(2-) + H+ ⇌ H2O + 5,10-Methenyltetrahydrofolate | cytosol | - | WP_001028626.1 or EC236275_RS07725 | -
MTHFC: Methenyltetrahydrofolate Cyclohydrolase | H2O + 5,10-Methenyltetrahydrofolate ⇌ 10-Formyltetrahydrofolate + H+ | cytosol | 3.5.4.9 | EC236275_RS22715 and EC236275_RS22715 | -
FPGS7: Folylpolyglutamate Synthetase (10Fthf) | 10-Formyltetrahydrofolate + ATP + 4 L-glutamate → 10-formyltetrahydrofolate-[Glu](5) + ADP + 3 H2O + H+ + phosphate | cytosol | 6.3.2.17 | EC236275_RS08490 and EC236275_RS08490 | -
FTHFD: formyltetrahydrofolate deformylase | 10-Formyltetrahydrofolate + H2O → Formate + H+ + 5,6,7,8-Tetrahydrofolate | cytosol | 3.5.1.10 | WP_000555849.1 or EC236275_RS13650 | -
THFHL: rxn03005 | N2-Formyl-N1-(5-phospho-D-ribosyl)glycinamide + 2 H+ + 5,6,7,8-Tetrahydrofolate ⇌ N1-(5-Phospho-D-ribosyl)glycinamide + H2O + 5,10-Methenyltetrahydrofolate | cytosol | - | WP_001028626.1 or EC236275_RS07725 | -
FOLD3: dihydropteroate synthase | 2-Amino-4-hydroxy-6-hydroxymethyl-7,8-dihydropteridine diphosphate + 4-Aminobenzoate → Dihydropteroate + Diphosphate | cytosol | 2.5.1.15 | 670897.3.4148.peg | -
AKP1: alkaline phosphatase (Dihydroneopterin) | 7,8-dihydroneopterin 3-triphosphate(4-) + 3 H2O → Dihydroneopterin + 2 H+ + 3 phosphate | cytosol | 3.1.3.1 | WP_000814404.1 or EC236275_RS22000 | -
DHNPA: dihydroneopterin aldolase | Dihydroneopterin → 2-Amino-4-hydroxy-6-hydroxymethyl-7,8-dihydropteridine + glycolaldehyde | cytosol | 4.1.2.25 | 670897.3.4261_7.peg | -
HPPK: 2-amino-4-hydroxy-6-hydroxymethyldihydropteridine diphosphokinase | 2-Amino-4-hydroxy-6-hydroxymethyl-7,8-dihydropteridine + ATP → 2-Amino-4-hydroxy-6-hydroxymethyl-7,8-dihydropteridine diphosphate + AMP + H+ | cytosol | 2.7.6.3 | 670897.3.1964.peg | -
DAPMDH: Meso-diaminopimelate D-dehydrogenase | meso-2,6-Diaminoheptanedioate + H2O + NADP+ ⇌ H+ + L-2-Amino-6-oxopimelate + NADPH + Ammonium | cytosol | 1.4.1.16 | 670897.3.608.peg | -
DNTPPA: Dihydroneopterin triphosphate pyrophosphatase | 7,8-dihydroneopterin 3-triphosphate(4-) + H2O → Dihydroneopterin monophosphate + H+ + Diphosphate | cytosol | 3.6.1.- | - | -
DNMPPA: Dihydroneopterin monophosphate dephosphorylase | Dihydroneopterin monophosphate + H2O → Dihydroneopterin + phosphate | cytosol | 3.6.1.- | - | -
FTHFCL: 5-Formethyltetrahydrofolate Cyclo-Ligase | 5-formyltetrahydrofolate(2-) + ATP → ADP + 5,10-Methenyltetrahydrofolate + phosphate | cytosol | 6.3.3.2 | EC236275_RS21030 or WP_000192755.1 | -
r0120: GTP 7, 8-8, 9-Dihydrolase | GTP + H2O → Formamidopyrimidine nucleoside triphosphate | cytosol | 3.5.4.16 | EC236275_RS09265 or (WP_001065680.1 or EC236275_RS07130) | -
r0775: Formamidopyrimidine Nucleoside Triphosphate 7, 8-8, 9-Dihydrolase | Formamidopyrimidine nucleoside triphosphate + H2O → 2,5-Diaminopyrimidine nucleoside triphosphate + Formate + H+ | cytosol | 3.5.4.16 | EC236275_RS09265 or (WP_001065680.1 or EC236275_RS07130) | -
r0777: GTP 7, 8-8, 9-Dihydrolase | 2,5-Diaminopyrimidine nucleoside triphosphate → 2,5-Diamino-6-(5-triphosphoryl-3,4-trihydroxy-2-oxopentyl)- amino-4-oxopyrimidine | cytosol | 3.5.4.16 | EC236275_RS09265 or (WP_001065680.1 or EC236275_RS07130) | -
r0708: 2-Amino-4-Hydroxy-6- (Erythro-1, 2, 3-Trihydroxypropyl) Dihydropteridine Triphosphate 7, 8-8, 9-Dihydrolase | 7,8-dihydroneopterin 3-triphosphate(4-) + H2O → 2,5-Diamino-6-(5-triphosphoryl-3,4-trihydroxy-2-oxopentyl)- amino-4-oxopyrimidine | cytosol | 3.5.4.16 | EC236275_RS09265 or (EC236275_RS07130 or WP_001065680.1) | -